One subsystem of Staphylococcus aureus subsp. aureus COL SEED model (ModelSEED/ProjectNotebooks), a genome-scale metabolic model of Staphylococcus aureus subsp. aureus COL: 3 reactions and 2 genes.

reaction | equation | compartment | EC | gene rule | PMID
ATP:D-glucose 6-phosphotransferase | ATP + beta-D-Glucose <=> ADP + beta-D-Glucose 6-phosphate | cytosol | 2.7.1.1 | peg.1305 | -
UTP:alpha-D-glucose-1-phosphate uridylyltransferase | UTP + Glucose-1-phosphate <=> PPi + UDP-glucose | cytosol | 2.7.7.9 | peg.2558 | -
ATP:D-glucose 6-phosphotransferase | ATP + D-Glucose <=> ADP + D-glucose-6-phosphate | cytosol | 2.7.1.1 | peg.1305 | -

Subsystem: Sucrose Metabolism